Cell wall biosynthesis in Citrobacter amalonaticus Y19
Subsystem of AGORA2 Citrobacter amalonaticus Y19, a genome-scale metabolic model of Citrobacter amalonaticus Y19, version 2.01. It holds 37 reactions and 26 genes.

reaction | equation | compartment | EC | gene rule | PMID
R07384 | CMP + 2 H+ + Plasmenylethanolamine <-> 1-Alkenyl-2-acylglycerol + CDP-ethanolamine(1-) | cytosol | - | g.240294.CDS.3375 | -
Ethanolamine ammonia-lyase | Ethanolamine -> Acetaldehyde + Ammonium | cytosol | 4.3.1.7 | g.240294.CDS.4237 or g.240294.CDS.4125 or (g.240294.CDS.4562 or g.240294.CDS.1475) | -
Ethanolamine phosphorylase | Ethanolamine + phosphate -> (2-Aminoethyl)phosphonate + Hydrogen peroxide | cytosol | 4.99.1.- | g.240294.CDS.894 | -
glucosamine-1-phosphate N-acetyltransferase | Acetyl-CoA + D-Glucosamine 1-phosphate -> N-Acetyl-D-glucosamine 1-phosphate + CoA + H+ | cytosol | 2.3.1.157 | g.240294.CDS.4888 and g.240294.CDS.4888 | -
glutamine synthetase (uaaAgld) | ATP + Ammonium + Undecaprenyl-diphospho-N-acetylmuramoyl-(N-acetylglucosamine)-L-alanyl-D-glutamyl-L-lysyl-D-alanyl-D-alanine -> ADP + H+ + phosphate + Undecaprenyl-diphospho-N-acetylmuramoyl-(N-acetylglucosamine)-L-alanyl-D-glutaminyl-L-lysyl-D-alanyl-D-alanine | cytosol | 6.3.1.2 | g.240294.CDS.1774 | -
Hexadecanoyl(palmitoyl)-glycerol-3-phosphate O-acyltransferase | Glycerol 3-phosphate + fa6coa,Iso-C16:0 CoA Isohexadecanoyl-CoA <-> 1-hexadecanoyl-sn-glycerol 3-phosphate + CoA | cytosol | - | g.240294.CDS.295 or (g.240294.CDS.2694 and g.240294.CDS.2012) | -
phosphoglucosamine mutase | D-Glucosamine 1-phosphate <-> D-Glucosamine 6-phosphate | cytosol | 5.4.2.10 | g.240294.CDS.502 | -
Stearoyl-glycerol-3-phosphate O-acyltransferase | Glycerol 3-phosphate + Stearoyl-CoA (n-C18:0CoA) -> 1-octadecanoyl-sn-glycerol 3-phosphate + CoA | cytosol | - | g.240294.CDS.295 or (g.240294.CDS.2694 and g.240294.CDS.2012) | -
Tetradecanoyl-CoA(myristoyl)-glycerol-3-phosphate O-acyltransferase | Glycerol 3-phosphate + Tetradecanoyl-CoA (n-C14:0CoA) <-> 1-tetradecanoyl-sn-glycerol 3-phosphate + CoA | cytosol | - | g.240294.CDS.295 or (g.240294.CDS.2012 and g.240294.CDS.2694) | -
dTDP-4-amino-4,6-dideoxy-D-glucose transaminase | dTDP-4-dehydro-6-deoxy-alpha-D-glucose(2-) + L-glutamate -> 2-Oxoglutarate + dTDP-4-amino-4,6-dideoxy-D-galactose | cytosol | 2.6.1.59 | g.240294.CDS.3762 | -
dTDP-4-amino-4,6-dideoxy-D-glucose acetyltransferase | Acetyl-CoA + dTDP-4-amino-4,6-dideoxy-D-galactose -> CoA + dTDP-4-acetamido-4,6-dideoxy-D-galactose + H+ | cytosol | 2.3.1.210 | g.240294.CDS.3882 | -
DTDP-4-Dehydrorhamnose 3, 5-Epimerase | dTDP-4-dehydro-6-deoxy-alpha-D-glucose(2-) -> dTDP-4-dehydro-6-deoxy-L-mannose(2-) | cytosol | 5.1.3.13 | - | -
myristoyl-lipoteichoic acid synthesis (n=24), linked, N-acetylglucosamine substituted | Myristoyllipoteichoic acid (n=24), linked, unsubstituted + 24 UDP-N-acetyl-alpha-D-glucosamine(2-) <-> 24 H+ + Myristoyllipoteichoic acid (n=24), linked, N-acetyl-D-glucosamine + 24 UDP | cytosol | 2.7.8.- | g.240294.CDS.3533 | -
palmitoyl-lipoteichoic acid synthesis (n=24), linked, N-acetylglucosamine substituted | Palmitoyllipoteichoic acid (n=24), linked, unsubstituted + 24 UDP-N-acetyl-alpha-D-glucosamine(2-) <-> 24 H+ + Palmitoyllipoteichoic acid (n=24), linked, N-acetyl-D-glucosamine + 24 UDP | cytosol | 2.7.8.- | g.240294.CDS.3533 | -
stearoyl-lipoteichoic acid synthesis (n=24), linked, N-acetylglucosamine substituted | Stearoyllipoteichoic acid (n=24), linked, unsubstituted + 24 UDP-N-acetyl-alpha-D-glucosamine(2-) <-> 24 H+ + Stearoyllipoteichoic acid (n=24), linked, N-acetyl-D-glucosamine + 24 UDP | cytosol | 2.7.8.- | g.240294.CDS.3533 | -
anteisopentadecanoyl-lipoteichoic acid synthesis (n=24), linked, N-acetylglucosamine substituted | Anteisopentadecanoyllipoteichoic acid (n=24), linked, unsubstituted + 24 UDP-N-acetyl-alpha-D-glucosamine(2-) <-> Anteisopentadecanoyllipoteichoic acid (n=24), linked, N-acetyl-D-glucosamine + 24 H+ + 24 UDP | cytosol | 2.7.8.- | g.240294.CDS.3533 | -
anteisoheptadecanoyl-lipoteichoic acid synthesis (n=24), linked, N-acetylglucosamine substituted | Anteisoheptadecanoyllipoteichoic acid (n=24), linked, unsubstituted + 24 UDP-N-acetyl-alpha-D-glucosamine(2-) <-> Anteisoheptadecanoyllipoteichoic acid (n=24), linked, N-acetyl-D-glucosamine + 24 H+ + 24 UDP | cytosol | 2.7.8.- | g.240294.CDS.3533 | -
isotetradecanoyl-lipoteichoic acid synthesis (n=24), linked, N-acetylglucosamine substituted | Isotetradecanoyllipoteichoic acid (n=24), linked, unsubstituted + 24 UDP-N-acetyl-alpha-D-glucosamine(2-) <-> 24 H+ + Isotetradecanoyllipoteichoic acid (n=24), linked, N-acetyl-D-glucosamine + 24 UDP | cytosol | 2.7.8.- | g.240294.CDS.3533 | -
isopentadecanoyl-lipoteichoic acid synthesis (n=24), linked, N-acetylglucosamine substituted | Isopentadecanoyllipoteichoic acid (n=24), linked, unsubstituted + 24 UDP-N-acetyl-alpha-D-glucosamine(2-) <-> 24 H+ + Isopentadecanoyllipoteichoic acid (n=24), linked, N-acetyl-D-glucosamine + 24 UDP | cytosol | 2.7.8.- | g.240294.CDS.3533 | -
isohexadecanoyl-lipoteichoic acid synthesis (n=24), linked, N-acetylglucosamine substituted | Isohexadecanoyllipoteichoic acid (n=24), linked, unsubstituted + 24 UDP-N-acetyl-alpha-D-glucosamine(2-) <-> 24 H+ + Isohexadecanoyllipoteichoic acid (n=24), linked, N-acetyl-D-glucosamine + 24 UDP | cytosol | 2.7.8.- | g.240294.CDS.3533 | -
isoheptadecanoyl-lipoteichoic acid synthesis (n=24), linked, N-acetylglucosamine substituted | Isoheptadecanoyllipoteichoic acid (n=24), linked, unsubstituted + 24 UDP-N-acetyl-alpha-D-glucosamine(2-) <-> 24 H+ + Isoheptadecanoyllipoteichoic acid (n=24), linked, N-acetyl-D-glucosamine + 24 UDP | cytosol | 2.7.8.- | g.240294.CDS.3533 | -
UDP-N-acetylenolpyruvoylglucosamine reductase | H+ + NADPH + UDP-N-acetyl-3-O-(1-carboxyvinyl)-D-glucosamine -> NADP+ + UDP-N-acetylmuramate | cytosol | 1.1.1.158 | g.240294.CDS.4584 | -
UDP-N-acetylmuramoyl-L-alanine synthetase | L-alanine + ATP + UDP-N-acetylmuramate -> ADP + H+ + phosphate + UDP-N-acetylmuramoyl-L-alanine | cytosol | 6.3.2.8 | g.240294.CDS.3350 | -
UDP-N-acetylmuramoyl-L-alanyl-D-glutamate synthetase | ATP + D-Glutamate + UDP-N-acetylmuramoyl-L-alanine -> ADP + H+ + phosphate + UDP-N-acetylmuramoyl-L-alanyl-D-glutamate | cytosol | 6.3.2.9 | g.240294.CDS.3213 | -
UDP-N-acetylmuramoyl-L-alanyl-D-glutamyl-meso-2,6-diaminopimelate synthetase | meso-2,6-Diaminoheptanedioate + ATP + UDP-N-acetylmuramoyl-L-alanyl-D-glutamate -> ADP + H+ + phosphate + UDP-N-acetylmuramoyl-L-alanyl-D-gamma-glutamyl-meso-2,6-diaminopimelate | cytosol | 6.3.2.13 | g.240294.CDS.3133 | -
UDP-N-acetylmuramoyl-L-alanyl-D-glutamyl-meso-2,6-diaminopimeloyl-D-alanyl-D-alanine synthetase | D-Alanyl-D-alanine + ATP + UDP-N-acetylmuramoyl-L-alanyl-D-gamma-glutamyl-meso-2,6-diaminopimelate -> ADP + H+ + phosphate + UDP-N-acetylmuramoyl-L-alanyl-D-glutamyl-meso-2,6-diaminopimeloyl-D-alanyl-D-alanine | cytosol | 6.3.2.15 | g.240294.CDS.3944 | -
phospho-N-acetylmuramoyl-pentapeptide-transferase (meso-2,6-diaminopimelate) | Undecaprenyl phosphate + UDP-N-acetylmuramoyl-L-alanyl-D-glutamyl-meso-2,6-diaminopimeloyl-D-alanyl-D-alanine -> Undecaprenyl-diphospho-N-acetylmuramoyl-L-alanyl-D-glutamyl-meso-2,6-diaminopimeloyl-D-alanyl-D-alanine + UMP | cytosol | 2.7.8.13 | g.240294.CDS.3375 | -
UDP-N-acetylglucosamine-N-acetylmuramyl-(pentapeptide)pyrophosphoryl-undecaprenol N-acetylglucosamine transferase | UDP-N-acetyl-alpha-D-glucosamine(2-) + Undecaprenyl-diphospho-N-acetylmuramoyl-L-alanyl-D-glutamyl-meso-2,6-diaminopimeloyl-D-alanyl-D-alanine -> H+ + Undecaprenyl-diphospho-N-acetylmuramoyl-(N-acetylglucosamine)-L-ala-D-glu-meso-2,6-diaminopimeloyl-D-ala-D-ala + UDP | cytosol | 2.4.1.227 | g.240294.CDS.3173 | -
glutamine synthetase (uaagmda) | ATP + Ammonium + Undecaprenyl-diphospho-N-acetylmuramoyl-(N-acetylglucosamine)-L-ala-D-glu-meso-2,6-diaminopimeloyl-D-ala-D-ala -> ADP + H+ + phosphate + Undecaprenyl-diphospho-N-acetylmuramoyl-(N-acetylglucosamine)-L-alanyl-D-glutaminyl-meso-2,6-diaminopimeloyl-D-alanyl-D-alanine | cytosol | 6.3.1.2 | g.240294.CDS.1774 | -
Peptidoglycan subunit synthesis | Peptidoglycan polymer (n-1 subunits) + H+ + Undecaprenyl-diphospho-N-acetylmuramoyl-(N-acetylglucosamine)-L-ala-D-glu-meso-2,6-diaminopimeloyl-D-ala-D-ala -> Peptidoglycan polymer (n subunits) + CO2 + Undecaprenyl diphosphate | cytosol | - | g.240294.CDS.313 or g.240294.CDS.3074 | -
undecaprenyl-diphosphatase | H2O + Undecaprenyl diphosphate -> H+ + phosphate + Undecaprenyl phosphate | cytosol | 3.6.1.27 | g.240294.CDS.2340 | -
UDP-N-acetylglucosamine:undecaprenylphosphate N-acetylglucosamine -1-phosphate transferase | UDP-N-acetyl-alpha-D-glucosamine(2-) + Undecaprenyl phosphate -> UMP + Undecaprenyl diphospho N-acetyl-glucosamine | cytosol | 2.7.8.33 | g.240294.CDS.3533 | -
phospho-N-acetylmuramoyl-pentapeptide-transferase (gamma-glutamate) | UDP-N-acetylmuramoyl-L-alanyl-gamma-D-glutamyl-L-lysyl-D-alanyl-D-alanine + Undecaprenyl phosphate -> Undecaprenyl-diphospho-N-acetylmuramoyl-L-alanyl-gamma-D-glutamyl-L-lysyl-D-alanyl-D-alanine + UMP | cytosol | 2.7.8.13 | g.240294.CDS.3375 | -
UDP-N-acetylglucosamine-N-acetylmuramyl-(pentapeptide)pyrophosphoryl-undecaprenol N-acetylglucosamine transferase | Undecaprenyl-diphospho-N-acetylmuramoyl-L-alanyl-gamma-D-glutamyl-L-lysyl-D-alanyl-D-alanine + UDP-N-acetyl-alpha-D-glucosamine(2-) -> H+ + Undecaprenyl-diphospho-N-acetylmuramoyl-(N-acetylglucosamine)-L-alanyl-gamma-D-glutamyl-L-lysyl-D-alanyl-D-alanine + UDP | cytosol | 2.4.1.227 | g.240294.CDS.3173 | -
glutamine synthetase (uaaGgla) | ATP + Ammonium + Undecaprenyl-diphospho-N-acetylmuramoyl-(N-acetylglucosamine)-L-alanyl-gamma-D-glutamyl-L-lysyl-D-alanyl-D-alanine -> ADP + H+ + phosphate + Undecaprenyl-diphospho-N-acetylmuramoyl-(N-acetylglucosamine)-L-alanyl-D-isoglutaminyl-L-lysyl-D-alanyl-D-alanine | cytosol | 6.3.1.2 | g.240294.CDS.1774 | -
Undecaprenyl diphosphate synthase | Farnesyl diphosphate + 8 Isopentenyl diphosphate -> 8 Diphosphate + Undecaprenyl diphosphate | cytosol | 2.5.1.31 | g.240294.CDS.3839 | -
URFGTT | 2-Octaprenyl-6-methoxy-1,4-benzoquinone + S-Adenosyl-L-methionine -> 2-Octaprenyl-3-methyl-6-methoxy-1,4-benzoquinone + S-Adenosyl-L-homocysteine + H+ | cytosol | 2.1.1.- | g.240294.CDS.3384 | -